One subsystem of AGORA2 Escherichia coli PA22, a genome-scale metabolic model of Escherichia coli PA22, version 2.01: 570 reactions and 105 genes.

1. Demand for ATP, Cytosolic
   ATP + H2O => ADP + H+ + phosphate  (cytosol)

2. DNA replication
   => DNA replication  (cytosol)
   Genes: unknown genes and ECPA22_RS06325 and ECPA22_RS10460 and ECPA22_RS06545 and ECPA22_RS0128370 and ECPA22_RS02735 and ECPA22_RS23320 and unknown genes and ECPA22_RS02730 and ECPA22_RS16465 and ECPA22_RS09610 and ECPA22_RS06480 and unknown gene and ECPA22_RS20915 and unknown genes and (ECPA22_RS08580 or ECPA22_RS28600 or ECPA22_RS00820) and ECPA22_RS02745 and ECPA22_RS01990 and ECPA22_RS18075 and ECPA22_RS21675

3. Protein biosynthesis
   => Protein biosynthesis  (cytosol)
   Genes: ECPA22_RS05835 and ECPA22_RS08695 and ECPA22_RS06330 and ECPA22_RS05025 and ECPA22_RS05135 and ECPA22_RS05165 and ECPA22_RS05550 and ECPA22_RS01295 and ECPA22_RS14335 and ECPA22_RS09655 and ECPA22_RS14730 and ECPA22_RS05060 and ECPA22_RS05070 and ECPA22_RS03445 and ECPA22_RS02725 and ECPA22_RS05180 and ECPA22_RS05090 and ECPA22_RS05125 and ECPA22_RS05115 and ECPA22_RS19950 and ECPA22_RS08710 and ECPA22_RS05065 and ECPA22_RS05145 and (ECPA22_RS05155 or ECPA22_RS22585) and ECPA22_RS05075 and ECPA22_RS23395 and ECPA22_RS05050 and ECPA22_RS09150 and ECPA22_RS05730 and ECPA22_RS05110 and ECPA22_RS0125195 and ECPA22_RS20905 and unknown gene and ECPA22_RS24820 and ECPA22_RS0127905 and ECPA22_RS03780 and ECPA22_RS00100 and ECPA22_RS01290 and ECPA22_RS24080 and ECPA22_RS05055 and ECPA22_RS05140 and ECPA22_RS03785 and ECPA22_RS05100 and unknown gene and ECPA22_RS03450 and ECPA22_RS05545 and ECPA22_RS05130 and ECPA22_RS05210 and ECPA22_RS00105 and ECPA22_RS05085 and ECPA22_RS23300 and ECPA22_RS05020 and ECPA22_RS00110 and ECPA22_RS05120 and ECPA22_RS05160 and ECPA22_RS14340 and ECPA22_RS05105 and ECPA22_RS01285 and unknown gene and ECPA22_RS11895 and ECPA22_RS19775 and ECPA22_RS14345 and ECPA22_RS04855 and ECPA22_RS05735 and ECPA22_RS13390 and ECPA22_RS05095 and ECPA22_RS05080 and (ECPA22_RS18715 or ECPA22_RS22580 or ECPA22_RS0128375) and (ECPA22_RS00460 or ECPA22_RS07220) and ECPA22_RS18125 and ECPA22_RS13340 and ECPA22_RS21375 and unknown gene and ECPA22_RS14325 and ECPA22_RS05170 and ECPA22_RS08235 and ECPA22_RS14330

4. RNA transcription
   => RNA transcription  (cytosol)
   Genes: ECPA22_RS02720 and ECPA22_RS08705 and unknown gene and ECPA22_RS10005 and unknown gene and ECPA22_RS05815 and ECPA22_RS08880 and unknown gene and ECPA22_RS01280 and ECPA22_RS05175 and ECPA22_RS06375 and ECPA22_RS01275 and ECPA22_RS06320

Boundary reactions, cytosol, leaves the system: 4-Hydroxy-benzyl alcohol; 5-deoxyribose; 5-Methylthio-D-ribose; S-Adenosyl-4-methylthio-2-oxobutanoate; glycolaldehyde; Hydroquinone; Sodium; Biotin; 5-Deoxyadenosine; glycine betaine; KDO(2)-lipid IV(A) with laurate; [ThiS protein].

Boundary reactions, cytosol, both ways: 4,5-dihydroxy-2,3-pentanedione; Produced biomass; Peptidoglycan polymer (n-1 subunits); 5,6-Dimethylbenzimidazole; Sulfur; Thiocarboxy-[ThiS protein].

Boundary reactions, extracellular space, both ways: 1,5-Diaminopentane; 1-hydroxy S-ibuprofen; 1-hydroxy S-ibuprofen-glucuronide; 1-OH-midazolam-glucuronide; 1-OH-midazolam; 2-Dehydro-3-deoxy-D-gluconate; 2-Demethylmenaquinone 8; 2-hydroxy-atorvastatin-acid / ortho-hydroxy-atorvastatin acid; 2-hydroxy-atorvastatin-acyl-glucuronide; 2-hydroxy-atorvastatin-lactone / ortho-hydroxy-atorvastatin lactone; 2-hydroxy-atorvastatin-lactone-glucuronide; 2-hydroxy-S-ibuprofen; 2-hydroxy S-ibuprofen-glucuronide; 2-Oxobutanoate; 2-Hydroxycarbamazepine; 2-Hydroxy Carbamazepine Glucuronide; 2-Hydroxymetronidazole; 2-Hydroxymetronidazole Glucuronide; L-dopa; 3-hydroxy S-ibuprofen; 3-hydroxy S-ibuprofen-glucuronide; 3-methoxy-acetaminophen; 3-Hydroxycarbamazepine; 3-Hydroxy Carbamazepine Glucuronide; 3-Hydroxydesloratadine; 3-Hydroxydesloratadine Glucuronide; 3-Hydroxy N-Desethylamiodarone (3-Hydroxy_MDEA) (M8); 3-Hydroxy N-Desethylamiodarone Glucuronide (3-Hydroxy_MDEA_Glc) (M15); 3-Hydroxymorphinan; 3-Hydroxymorphinan O-Glucuronide; 4-Aminobutanoate; 4-Aminobenzoate; 4-Dehydroxytempol; 4-Dehydroxytempol 1-O-Glucuronide; 4-OH-midazolam-glucuronide; 4-Hydroxydiclofenac; 4-Hydroxydiclofenac Glucuronide; 4-Hydroxybenzyl Ketoprofen; 4-Hydroxybenzyl Ketoprofen Glucuronide; 4-Hydroxy Levamisole (M1); 4-Hydroxy Levamisole Glucuronide; 4-Hydroxymethamphetamine; 4-Hydroxymethamphetamine Glucuronide; 4-Hydroxypropanolol; 4-Hydroxypropranolol Glucuronide; 4-Hydroxytriazolam; 4-Hydroxy Triazolam Glucuronide; 4-Hydroxyvoriconazole; 4-Hydroxyvoriconazole Glucuronide; 4-OH-midazolam; 5-Aminosalicylic Acid (Mesalamine); 5-Fluorouracil; 5-Methyltetrahydrofolate; 5-Hydroxy-Sulfapyridine; 5-Hydroxy-Sulfapyridine-O-Glucuronide; 5-hydroxy-fluvastatin; 5-hydroxy-fluvastatin-glucuronide; 6-beta-OH-gliclazide; 6-beta-OH-gliclazide-glucuronide; 6-hydroxy-fluvastatin; 6-hydroxy-fluvastatin-glucuronide; 7-Aminoclonazepam; 7-beta-OH-gliclazide; 7-beta-OH-gliclazide-glucuronide; 7-Dehydrochenodeoxycholate; 3alpha,12alpha-Dihydroxy-7-oxo-5beta-cholanate; 7-hydroxy-Efavirenz; 7-hydroxy-Efavirenz Glucuronide; 8,14-Dihydroxyefavirenz; 8,14-Dihydroxyefavirenz Glucuronide; 8-hydroxy-Efavirenz; 8-hydroxy-Efavirenz Glucuronide; chenodeoxycholate; L-cysteate(1-); N-Hydroxylated Phenacetin; N-Hydroxylated Phenacetin Glucuronide; R-6-Hydroxywarfarin; R-6-Hydroxywarfarin Glucuronate; R-7-Hydroxywarfarin; R-7-Hydroxy Warfarin Glucuronate; R-8-Hydroxywarfarin; R-8-Hydroxywarfarin Glucuronate; S-4-Hydroxywarfarin; S-4-Hydroxywarfarin Glucuronate; S-6-Hydroxywarfarin; S-6-Hydroxywarfarin Glucuronate; Acetate; N-Acetyl-5-Aminosalicylic Acid; Acetyl 4-Aminobenzoylglycine; Acetyl 4-Aminobenzoylglycine Glucuronide; Acetaldehyde; N-acetyl-D-glucosamine; N-Acetylisoniazid; acetaminophen/ paracetamol; Acetaminophen Glucuronide; Acetaminophen glucuronide; Adenosine; Adenosylcobalamin; 2-Oxoglutarate; D-alanine; L-alanine; L-alanyl-L-aspartate; L-alanyl-L-glutamine; L-alanyl-L-glutamate; L-alanylglycine; L-alanyl-L-histidine; L-alanyl-L-leucine; L-alanyl-L-threonine; Allantoin; 4-Hydroxyalprazolam; 4-Hydroxyalprazolam Glucuronide; Alpha-Hydroxyalprazolam; Alpha-Hydroxyalprazolam Glucuronide; Desmethylalfentanil (AM14); Desmethylalfentanil Glucuronide (AM14 Glucuronide); AM1c (cyclosporine); AM1c-glucuronide (cyclosporine); N-(4-Hydroxyphenyl)Propanamide (AM5); N-(4-Hydroxyphenyl)Propanamide Glucuronide (AM5 Glucuronide); Desmethylnoralfentanil (AM6); Desmethylnoralfentanil Glucuronide (AM6 Glucuronide); Amiodarone; Carboxylamiodarone (M12); Carboxylamiodarone Glucuronide (M19); Amiodarone Glucuronide (M16); 4-Aminobenzoylglycine; 4-Aminobenzoylglycine Glucuronide; Oxidation Product Of M3 M6; Amantadine M6 Glucuronide; 7-Amino Nitrozepam; L-arabinose; Arbutin; L-arginine; L-asparagine; arsenite; arsenate; L-aspartate; atorvastatin-acid; atorvastatin-acyl-glucuronide / G2; atorvastatin-ether-glucuronide -G1; atorvastatin-lactone; atorvastatin-lactone-ether-glucuronide / G3; (Bis-(P-Hydroxyphenyl)-Pyridyl-2-Methane; Bis-(P-Hydroxy-Phenyl)-Pyridyl-2-Methane Glucuronide; BILR 355; BILR M10; BILR M12; BILR M14; BILR M15; BILR M16.

Boundary reactions, extracellular space, both ways: BILR M7; Bosentan; Bosentan Glucuronide; Biotin; butanesulfonate; benzoate; Benzoic Acid Glucuronide; Benzamide; calcium(2+); S-carboxy ibuprofen; S-carboxy ibuprofen glucuronide; Cob(I)alamin; Cob(II)alamin; Carbamazepine; Carbamazepine Glucuronide; Cadmium; CD6168; CD6168 Glucuronide; L-cysteinylglycine; Chloramphenicol; Chloramphenicol 3-Glucuronide; Choline; Cholate; Citrate; Chloride; Celecoxib; Carboxycelecoxib; Carboxycelecoxib Glucuronide; Celecoxib Glucuronide; Clopidogrel Carboxylic Acid; Clopidogrel Acyl-Beta-D-Glucuronide; Carbon dioxide; Co2+; L-Carnitine; cerivastatin-M1; cerivastatin-M23; cytosine; crotonobetaine; Cu2+; cerivastatin-M1-glucuronide; cerivastatin-M23-glucuronide; Cyanate; Cytidine; Clonazepam; Deaminated Amiodarone (M5); Deaminated Amiodarone Glucuronide (M14); 2-deoxyadenosine; Diclofenac; Diclofenac Acyl Glucuronide; Deoxycytidine; Di-N-Desethylamiodarone (DDEA); Di-N-Desethylamiodarone Glucuronide Conjugate (DDEA_Glc); Desmethylastemizole; Desmethylastemozole Glucuronide; Gemcitabine; 2,2-Difluorodeoxyuridine; Deoxyguanosine; 2,3-dihydroxicinnamic acid; 3-(2,3-Dihydroxyphenyl)propanoate; Digoxin; Digoxin 16-Glucuronide; Deoxyinosine; Deleobuvir; Deleobuvir Glucuronide; Dimethylamine; Dimethyl sulfide; Dimethyl sulfoxide; 5-O-Desmethyl Donepezil; 6-O-Desmethyldonepezil; Donepezil Metabolite M11; Donepezil Metabolite M12; Donepezil Metabolite M13; Donepezil Metabolite M14; Donepezil Metabolite M9; Etravarine Dihydroxylated (M4, M5, M6); Etravarine Dihydroxylated Glucuronide; Dihydroxyvoriconazole; Dihydroxyvoriconazole Glucuronide; Dopamine; 2-deoxy-D-ribose; Deoxyuridine; Dextrorphan; Dextrorphan O-Glucuronide; Efavirenz; Efavirenz Glucuronide; Eltrombopag; Eltrombopag Glucuronide (M2); Eltrombopag M3 (Glucuronide Conjugate); Eltrombopag M4 (Glucuronide Conjugate); Estradiol c; 17beta-estradiol 3-glucosiduronic acid; Estriol c; 16-Glucuronide-estriol; Estrone cytosol; estrone 3-glucosiduronic acid; Ethanolamine; ethanesulfonate; Ethanol; Ezetimibe; Ezetimibe Glucuronide; formaldehyde; 5-Fluorocytosine; Fe2+; Fe3+; Ferrichrome; Folate; Formate; D-Fructose; D-Fructuronate; L-Fucose 1-phosphate; Fumarate; fluvastatin; fluvstatin-glucuronide; des-isopropyl-dihydro-fluvastatin-tetranor; des-isopropyl-dihydro-fluvastatin-tetranor-glucuronide; D-Glucose 6-phosphate; D-Galactose; D-Galactarate; D-Galactonate; galactitol; D-Galacturonate; D-Glucosamine; gamma-butyrobetaine; glucuronide-conjugate of 3-methoxy-acetaminophen; D-glucose; D-gluconate; D-glucarate(2-); D-glucuronate; L-glutamine; Galantamine; Galantamine Glucuronide; L-glutamate; Glycine; Glycyl-L-asparagine; Glycyl-L-aspartate; glycine betaine; Glycerol; Glycerol 3-phosphate; Gly-Cys; Glycyl-L-glutamine; Glycyl-L-glutamate; Glycylleucine; Glycyl-L-methionine; Glycylphenylalanine; Glycylproline; Glycyl-L-tyrosine; Gemfibrozil; Gemfibrozil 1-O-Beta-Glucuronide; Gemfibrozil M1 (4-Ring Hydroxylated Metabolite); Gemfibrozil M2 (Benzyl Alcohol Metabolite).

Boundary reactions, extracellular space, both ways: Gemfibrozil M3 (Benzoic Acid Metabolite); M3 Glucuronide; M2 Glucuronide; M1 Glucuronide; Guanosine; glucuronide-thiomethyl-acetaminophen conjugate; proton; Hydrogen; Water; Hexadecanoate (n-C16:0); hexanesulfonate; Hg2+; L-histidine; Hesperetin; Hesperetin 3,7-Diglucuronide; Hesperetin 3-O-Glucuronide (Aglycone Of Hesperidin); Hesperetin 3-O-Sulfate; Hesperetin 3-O-Glucuronide 7-Sulfate; Hesperetin 7-O-Glucuronide (Aglycone Of Hesperidin); Hesperetin 7-O-Sulfate; Hesperetin 7-O-Glucuronide 3-Sulfate; Hypoxanthine; ibuprofen-S; ibuprofen acyl glucuronide; L-Idonate; L-isoleucine; Indomethacin; Indomethacin Glucuronide; indole-3-acetate; Indole; Inosine; Indinavir; Indanyl Glucuronide M1; Isethionic acid; Isoniazid; Isosorbide 5-Mononitrate; Isosorbide 5-Mononitrate 2-Beta-D-Glucuronide; potassium; Ketoprofen (2-(3-Benzoylphenyl)Propionic Acid); Ketoprofen Glucuronide; D-lactate; L-lactate; Lactulose; Lactose; L-leucine; Losartan-E3174/ losartan-M6; Losartan; Losartan-N1-glucuronide; Losartan-M4 (glucuronide derivative); Losartan-N2-glucuronide / Losartan-M7; L-lysine; L-malate; Maltose; Maltohexaose; maltotriose; D-Mannose; D-Mannose 6-phosphate; mannotriose (beta-1,4); Midazolam; Midazolam Glucuronide; Midazolam-Glucuronide; Melibiose; methanol; D-Methionine; L-methionine; L-methionyl-L-alanine; L-methionine-R-sulfoxide; L-Methionine Sulfoxide; magnesium; Misonidazole; Misonidazole Glucuronide; Mn2+; D-Mannitol; 3-(n-Morpholino)Propanesulfonic Acid; Menaquinone 7; Menaquinone 8; Morphine; Morphine 3-Glucuronide; Morphine 6-Glucuronide; methanesulfonate; Metronidazole; Metronidazole Beta-D-Glucuronide; Sodium; Nicotinate; Nicotinamide; Nitrosochloramphenicol; Ammonium; NMN; Nitrite; Nitrate; Nisoldipine (M5); Nisoldipine (M5) Glucuronide; Norverapamil; Norverapamil Glucuronide; Nitrazepam, Benzalin, Neozepam; O2; octadecanoate (n-C18:0); O-Desmethylepigalantamine; O-Desmethylepigalantamine Glucuronide; O-Desmethylgalantamine; O-Desmethylgalantamine Glucuronide; Etravarine Monohydroxylated (M1, M2, M3); Etravarine Monohydroxylated Glucuronide (M7); P-Hydroxyphenobarbital; Phenobarbital O-Glucuronide; Ornithine; phenylacetate; Lead; p-Cresol; L-phenylalanine; Protoheme; p-hydroxyphenylpropionic acid; 3-(3-Hydroxyphenyl)Propionate Glucuronide; Phenacetin Glucuronide; hydrogenphosphate; Pimelate; (R)-Pantothenate; Propionate; Diphosphate; Phenylpropanoate; L-proline; Probenecid; Probenecid Acyl Beta-D-Glucuronide; Prontosil; Prontosil Glucuronide; Propranolol; Propranolol Glucuronide; Paroxetine Mi; Paroxetine Mii; Paroxetine Mii Glucuronide; Paroxetine Mi Glucuronide; Putrescine; pitavastatin; pitavastatin-glucuronide; pravastatin; pravastatin glucuronide; Pyridoxamine; Pyridoxal; Pyridoxine; Ubiquinone-8; R406; Lactam N-Glucuronide Of R406; R529; Glucuronide R529; R788 (Fostamatinib); Regorafenib; regorafenib-N-ß-glucuronide; Repaglinide; Repaglinide Acyl-Beta-D-Glucuronide; D-ribose.

Boundary reactions, extracellular space, both ways: Riboflavin; SKF 104557 (N-Despropyl Ropinirole); SKF 104557 Carbamyl Glucuronide; SKF 96990; SKF 96990 Glucuronide; Hydroxy Ropinirole; SKF 89124 Glucuronide; rosuvastatin; rosuvastatin-glucuronide; Salicin; Sb-611855 (Intermediate Of M3); Sb_Y (Intermediate Of M4); D-glucitol; SCH 488128; SCH 57871; SCH 57871 Glucuronide; selenate; selenite; D-serine; L-serine; Nw 1689 (N-Dealkylated Safinamide); Nw 1689 Acyl Glucuronide; Sulfathiazole; Sulfathiazole Glucuronide; Siroheme; simvastatin-acyl-glucuronide; 2-Sulfamoylacetylphenol; 2-Sulfamoylacetylphenol Glucuronide; simvastatin dihydroxy acid form; SN-38; SN38 glucuronide; sulfate; Spermidine; Sulfinpyrazone; Sulfinpyrazone Glucuronide; Sulfinpyrazone Sulfone; Sulfinpyrazone Sulfone Glucuronide; Sitagliptin; Sitagliptin M3 (Ether Glucuronide Conjugate Of A Hydroxylated Derivative); Sitagliptin M4 (N-Carbomyl Glucuronide Conjugate); Succinate; Sucrose; sulfoacetate; D-Tagaturonate; N-(2-Methyl-3-Chlorophenyl)-Anthranilic Acid; Taurine; Troglitazone; Troglitazone Glucuronide; 5,6,7,8-Tetrahydrofolate; Thiamin; L-threonine; thiomethyl-sulphoxide-conjugate-acetaminophen; Thymidine; Tolfenamic Acid; Tolfenamic Acid 1A; Tolfenamic Acid 1B; Tolfenamic Acid 1X; Tolfenamic Acid 2; Tolfenamic Acid 2A; Tolfenamic Acid 3; Tolfenamic Acid 4; N-(2-Hydroxymethyl-3-Chlorophenyl)-Anthranilic Acid; N-(2-Hydroxymethyl-3-Chloro-4-Hydroxyphenyl)-Anthranilic Acid; N-(2-Formyl-3-Chlorophenyl) Anthranilic Acid; N-(2-Methyl-3- Chloro-4-Hydroxyphenyl)-Anthranilic Acid; Tolfenamic Acid M4A; N-(2-Methyl-3-Chloro-5-Hydroxyphenyl)-Anthranilic Acid; Tolfenamic Acid M5A; Tolfenamic Acid M5B; N-(2-Carboxy-3-Chlorophenyl)-Anthranilic Acid; N-(2-Methyl-3-Chloro-4-Metoxyphenyl)-Anthranilic Acid; Telmisartan; Telmisartan Glucuronide; trimethylamine; thiomethyl-conjugate-acetaminophen; Trimethylamine N-oxide; Tolcapone; Tolcapone N-Acetyl Amino Metabolite; Tolcapone N-Acetyl Amino Glucuronide; Tolcapone Amine Derivative; Tolcapone Amine Glucuronide; Tolcapone 3-Beta-D-Glucuronide; Tempol 1-O-Glucuronide And 4-O-Glucoside; Tempol 4-O-Glucoside; Tempol 4-O-Glucuronide; Tempol Hydroxylamine; Trehalose; L-tryptophan; thiomethyl-sulphoxide-acetaminophen-glucuronide; thiosulfate(2-); tetradecanoate (n-C14:0); L-tyrosine; uracil; Uridine; L-valine; Xanthine; aldehydo-D-xylose; Zinc.

Subsystem: Exchange/demand reaction